Biosynthesis of secondary metabolites - Leptotrichia mesophila
KEGG pathway lmes01110
Organism: Leptotrichia mesophila (Prokaryotes > Bacteria > Fusobacteriota > Leptotrichia)
Derived from the reference map by orthology, which does not show that the pathway is active here.
Only part of this genome's gene assignments is listed here.
Class: Pathway map

## Valine/isoleucine biosynthesis, pyruvate => valine / 2-oxobutanoate => isoleucine (module M00019, complete in this genome)
(1) Pyruvate <=> (S)-2-Acetolactate. (S)-2-Acetolactate + CO2 <=> 2 Pyruvate (R00226, EC 2.2.1.6). Catalysed by acetolactate synthase I/II/III large subunit: ilvB (AB8B23_06890); acetolactate synthase I/III small subunit: ilvN (AB8B23_06885).
(2) (S)-2-Acetolactate <=> 3-Hydroxy-3-methyl-2-oxobutanoic acid (R05071, EC 1.1.1.86). Catalysed by ketol-acid reductoisomerase: ilvC (AB8B23_06645).
(3) 3-Hydroxy-3-methyl-2-oxobutanoic acid <=> (R)-2,3-Dihydroxy-3-methylbutanoate. (R)-2,3-Dihydroxy-3-methylbutanoate + NADP+ <=> 3-Hydroxy-3-methyl-2-oxobutanoic acid + NADPH + H+ (R04440, EC 1.1.1.86). Catalysed by ketol-acid reductoisomerase: ilvC.
  Alternative to steps 2-3: (S)-2-Acetolactate => (R)-2,3-Dihydroxy-3-methylbutanoate. (R)-2,3-Dihydroxy-3-methylbutanoate + NADP+ <=> (S)-2-Acetolactate + NADPH + H+ (R04439, EC 1.1.1.86). Catalysed by ketol-acid reductoisomerase: ilvC.
(4) (R)-2,3-Dihydroxy-3-methylbutanoate <=> 3-Methyl-2-oxobutanoic acid. (R)-2,3-Dihydroxy-3-methylbutanoate <=> 3-Methyl-2-oxobutanoic acid + H2O (R04441, EC 4.2.1.9). Catalysed by dihydroxy-acid dehydratase: ilvD (AB8B23_06905).
(5) 3-Methyl-2-oxobutanoic acid <=> L-Valine. L-Valine + 2-Oxoglutarate <=> 3-Methyl-2-oxobutanoic acid + L-Glutamate (R01214, EC 2.6.1.42). Catalysed by branched-chain amino acid aminotransferase: AB8B23_10175.
(6) New starting compound: 2-Oxobutanoate <=> (S)-2-Aceto-2-hydroxybutanoate. Pyruvate + 2-Oxobutanoate <=> (S)-2-Aceto-2-hydroxybutanoate + CO2 (R08648, EC 2.2.1.6). Catalysed by acetolactate synthase I/II/III large subunit: ilvB; acetolactate synthase I/III small subunit: ilvN.
(7) (S)-2-Aceto-2-hydroxybutanoate <=> (R)-3-Hydroxy-3-methyl-2-oxopentanoate (R05069, EC 1.1.1.86). Catalysed by ketol-acid reductoisomerase: ilvC.
(8) (R)-3-Hydroxy-3-methyl-2-oxopentanoate <=> (R)-2,3-Dihydroxy-3-methylpentanoate. (R)-2,3-Dihydroxy-3-methylpentanoate + NADP+ <=> (R)-3-Hydroxy-3-methyl-2-oxopentanoate + NADPH + H+ (R05068, EC 1.1.1.86). Catalysed by ketol-acid reductoisomerase: ilvC.
(9) (R)-2,3-Dihydroxy-3-methylpentanoate <=> (S)-3-Methyl-2-oxopentanoic acid. (R)-2,3-Dihydroxy-3-methylpentanoate <=> (S)-3-Methyl-2-oxopentanoic acid + H2O (R05070, EC 4.2.1.9). Catalysed by dihydroxy-acid dehydratase: ilvD.
(10) (S)-3-Methyl-2-oxopentanoic acid <=> L-Isoleucine. L-Isoleucine + 2-Oxoglutarate <=> (S)-3-Methyl-2-oxopentanoic acid + L-Glutamate (R02199, EC 2.6.1.42). Catalysed by branched-chain amino acid aminotransferase: AB8B23_10175.

## Histidine biosynthesis, PRPP => histidine (module M00026, complete in this genome)
(1) 5-Phospho-alpha-D-ribose 1-diphosphate <=> 1-(5-Phospho-D-ribosyl)-ATP. 1-(5-Phospho-D-ribosyl)-ATP + Diphosphate <=> ATP + 5-Phospho-alpha-D-ribose 1-diphosphate (R01071, EC 2.4.2.17). Catalysed by ATP phosphoribosyltransferase: hisG (AB8B23_06440).
(2) 1-(5-Phospho-D-ribosyl)-ATP <=> Phosphoribosyl-AMP. 1-(5-Phospho-D-ribosyl)-ATP + H2O <=> Phosphoribosyl-AMP + Diphosphate (R04035, EC 3.6.1.31). Catalysed by phosphoribosyl-AMP cyclohydrolase / phosphoribosyl-ATP pyrophosphohydrolase: hisIE (AB8B23_06155).
(3) Phosphoribosyl-AMP <=> 5-(5-Phospho-D-ribosylaminoformimino)-1-(5-phosphoribosyl)-imidazole-4-carboxamide. Phosphoribosyl-AMP + H2O <=> 5-(5-Phospho-D-ribosylaminoformimino)-1-(5-phosphoribosyl)-imidazole-4-carboxamide (R04037, EC 3.5.4.19). Catalysed by phosphoribosyl-AMP cyclohydrolase / phosphoribosyl-ATP pyrophosphohydrolase: hisIE.
(4) 5-(5-Phospho-D-ribosylaminoformimino)-1-(5-phosphoribosyl)-imidazole-4-carboxamide <=> N-(5'-Phospho-D-1'-ribulosylformimino)-5-amino-1-(5''-phospho-D-ribosyl)-4-imidazolecarboxamide (R04640, EC 5.3.1.16). Catalysed by phosphoribosylformimino-5-aminoimidazole carboxamide ribotide isomerase: hisA (AB8B23_06120).
(5) N-(5'-Phospho-D-1'-ribulosylformimino)-5-amino-1-(5''-phospho-D-ribosyl)-4-imidazolecarboxamide <=> D-erythro-1-(Imidazol-4-yl)glycerol 3-phosphate. N-(5'-Phospho-D-1'-ribulosylformimino)-5-amino-1-(5''-phospho-D-ribosyl)-4-imidazolecarboxamide + L-Glutamine <=> D-erythro-1-(Imidazol-4-yl)glycerol 3-phosphate + 1-(5'-Phosphoribosyl)-5-amino-4-imidazolecarboxamide + L-Glutamate (R04558, EC 4.3.2.10). Catalysed by imidazole glycerol-phosphate synthase subunit HisF: hisF (AB8B23_06125); imidazole glycerol-phosphate synthase subunit HisH: hisH (AB8B23_06110).
(6) D-erythro-1-(Imidazol-4-yl)glycerol 3-phosphate <=> 3-(Imidazol-4-yl)-2-oxopropyl phosphate. Reaction R03457.
(7) 3-(Imidazol-4-yl)-2-oxopropyl phosphate <=> L-Histidinol phosphate. L-Histidinol phosphate + 2-Oxoglutarate <=> 3-(Imidazol-4-yl)-2-oxopropyl phosphate + L-Glutamate (R03243, EC 2.6.1.9). Catalysed by histidinol-phosphate aminotransferase: hisC (AB8B23_06420).
(8) L-Histidinol phosphate <=> L-Histidinol. L-Histidinol phosphate + H2O <=> L-Histidinol + Orthophosphate (R03013, EC 3.1.3.15). Catalysed by histidinol-phosphatase (PHP family): hisJ (AB8B23_06165), AB8B23_08765.
(9) L-Histidinol <=> L-Histidinal. L-Histidinol + NAD+ <=> L-Histidinal + NADH + H+ (R03012, EC 1.1.1.23). Catalysed by histidinol dehydrogenase: hisD (AB8B23_06435).
(10) L-Histidinal <=> L-Histidine. L-Histidinal + H2O + NAD+ <=> L-Histidine + NADH + H+ (R01163, EC 1.1.1.23). Catalysed by histidinol dehydrogenase: hisD.

## Tryptophan biosynthesis, chorismate => tryptophan (module M00023, complete in this genome)
(1) Chorismate <=> Anthranilate. Chorismate + Ammonia <=> Anthranilate + Pyruvate + H2O (R00985, EC 4.1.3.27). Catalysed by anthranilate synthase/phosphoribosyltransferase: trpD (AB8B23_07460). Alternatively: Chorismate + L-Glutamine <=> Anthranilate + Pyruvate + L-Glutamate (R00986, EC 4.1.3.27). Catalysed by anthranilate synthase/phosphoribosyltransferase: trpD.
(2) Anthranilate <=> N-(5-Phospho-D-ribosyl)anthranilate. N-(5-Phospho-D-ribosyl)anthranilate + Diphosphate <=> Anthranilate + 5-Phospho-alpha-D-ribose 1-diphosphate (R01073, EC 2.4.2.18). Catalysed by anthranilate synthase/phosphoribosyltransferase: trpD.
(3) N-(5-Phospho-D-ribosyl)anthranilate <=> 1-(2-Carboxyphenylamino)-1-deoxy-D-ribulose 5-phosphate. Reaction R03509.
(4) 1-(2-Carboxyphenylamino)-1-deoxy-D-ribulose 5-phosphate <=> Indoleglycerol phosphate. 1-(2-Carboxyphenylamino)-1-deoxy-D-ribulose 5-phosphate <=> Indoleglycerol phosphate + CO2 + H2O (R03508, EC 4.1.1.48). Catalysed by indole-3-glycerol phosphate synthase: trpC (AB8B23_07470).
(5) Indoleglycerol phosphate <=> L-Tryptophan. L-Serine + Indoleglycerol phosphate <=> L-Tryptophan + D-Glyceraldehyde 3-phosphate + H2O (R02722, EC 4.2.1.20). Catalysed by tryptophan synthase alpha chain: trpA (AB8B23_07485).

## Leucine biosynthesis, 2-oxoisovalerate => 2-oxoisocaproate (module M00432, complete in this genome)
(1) 3-Methyl-2-oxobutanoic acid + Acetyl-CoA <=> alpha-Isopropylmalate. alpha-Isopropylmalate + CoA <=> Acetyl-CoA + 3-Methyl-2-oxobutanoic acid + H2O (R01213, EC 2.3.3.13). Catalysed by 2-isopropylmalate synthase: AB8B23_06870.
(2) alpha-Isopropylmalate <=> (2R,3S)-3-Isopropylmalate. alpha-Isopropylmalate <=> 2-Isopropylmaleate + H2O (R03968, EC 4.2.1.33). Catalysed by 3-isopropylmalate/(R)-2-methylmalate dehydratase large subunit: leuC (AB8B23_06760); 3-isopropylmalate/(R)-2-methylmalate dehydratase small subunit: leuD (AB8B23_06750). Then: (2R,3S)-3-Isopropylmalate <=> 2-Isopropylmaleate + H2O (R04001, EC 4.2.1.33). Catalysed by 3-isopropylmalate/(R)-2-methylmalate dehydratase large subunit: leuC; 3-isopropylmalate/(R)-2-methylmalate dehydratase small subunit: leuD.
(3) (2R,3S)-3-Isopropylmalate => 4-Methyl-2-oxopentanoate. (2R,3S)-3-Isopropylmalate + NAD+ <=> (2S)-2-Isopropyl-3-oxosuccinate + NADH + H+ (R04426, EC 1.1.1.85). Catalysed by 3-isopropylmalate dehydrogenase: leuB (AB8B23_06685). Then: 4-Methyl-2-oxopentanoate + CO2 <=> (2S)-2-Isopropyl-3-oxosuccinate (R01652). Non-enzymatic.

## dTDP-L-Rha biosynthesis, Glc-1P => dTDP-L-Rha (module M00793, complete in this genome)
(1) D-Glucose 1-phosphate <=> dTDP-glucose. dTTP + D-Glucose 1-phosphate <=> Diphosphate + dTDP-glucose (R02328, EC 2.7.7.24). Catalysed by glucose-1-phosphate thymidylyltransferase: rfbA (AB8B23_00280).
(2) dTDP-glucose <=> dTDP-4-oxo-6-deoxy-D-glucose. Reaction R06513.
(3) dTDP-4-oxo-6-deoxy-D-glucose <=> dTDP-4-dehydro-beta-L-rhamnose (R06514, EC 5.1.3.13). Catalysed by dTDP-4-dehydrorhamnose 3,5-epimerase: rfbC (AB8B23_00905).
(4) dTDP-4-dehydro-beta-L-rhamnose <=> dTDP-L-rhamnose. dTDP-L-rhamnose + NADP+ <=> dTDP-4-dehydro-beta-L-rhamnose + NADPH + H+ (R02777, EC 1.1.1.133). Catalysed by dTDP-4-dehydrorhamnose reductase: rfbD (AB8B23_00365).

## Cysteine biosynthesis, serine => cysteine (module M00021, complete in this genome)
(1) L-Serine <=> O-Acetyl-L-serine. L-Serine + Acetyl-CoA <=> O-Acetyl-L-serine + CoA (R00586, EC 2.3.1.30). Catalysed by serine O-acetyltransferase: epsC (AB8B23_00255).
(2) O-Acetyl-L-serine + Hydrogen sulfide <=> L-Cysteine. O-Acetyl-L-serine + Hydrogen sulfide <=> L-Cysteine + Acetate (R00897, EC 2.5.1.47). Catalysed by cysteine synthase: cysK (AB8B23_00260).

## Heme biosynthesis, plants and bacteria, glutamate => heme (module M00121, partly present)
(1) L-Glutamate <=> L-Glutamyl-tRNA(Glu). tRNA(Glu) + L-Glutamate + ATP <=> L-Glutamyl-tRNA(Glu) + Diphosphate + AMP (R05578, EC 6.1.1.17). Catalysed by glutamyl-tRNA synthetase: gltX (AB8B23_05775).
(2) L-Glutamyl-tRNA(Glu) <=> (S)-4-Amino-5-oxopentanoate. L-Glutamyl-tRNA(Glu) + NADPH + H+ <=> (S)-4-Amino-5-oxopentanoate + tRNA(Glu) + NADP+ (R04109, EC 1.2.1.70). Catalysed by glutamyl-tRNA reductase: hemA (AB8B23_11810).
(3) (S)-4-Amino-5-oxopentanoate <=> 5-Aminolevulinate. 5-Aminolevulinate <=> (S)-4-Amino-5-oxopentanoate (R02272, EC 5.4.3.8). Catalysed by glutamate-1-semialdehyde 2,1-aminomutase: hemL (AB8B23_06945).
(4) 5-Aminolevulinate <=> Porphobilinogen. 2 5-Aminolevulinate <=> Porphobilinogen + 2 H2O (R00036, EC 4.2.1.24). Catalysed by porphobilinogen synthase: hemB (AB8B23_09960).
(5) Porphobilinogen <=> Hydroxymethylbilane. 4 Porphobilinogen + H2O <=> Hydroxymethylbilane + 4 Ammonia (R00084, EC 2.5.1.61). Catalysed by hydroxymethylbilane synthase: hemC (AB8B23_11805).
(6) Hydroxymethylbilane <=> Uroporphyrinogen III. Hydroxymethylbilane <=> Uroporphyrinogen III + H2O (R03165, EC 4.2.1.75). Catalysed by uroporphyrinogen III methyltransferase / synthase: cobA (AB8B23_11800).
(7) Uroporphyrinogen III <=> Coproporphyrinogen III. Reaction R03197.
(8) Coproporphyrinogen III <=> Protoporphyrinogen IX. Reaction R03220 or R06895.
(9) Protoporphyrinogen IX => Protoporphyrin. Reaction R03222 or R09489 or R12605.
(10) Protoporphyrin <=> Heme. Reaction R00310.

## Lysine biosynthesis, DAP aminotransferase pathway, aspartate => lysine (module M00527, partly present)
(1) L-Aspartate <=> 4-Phospho-L-aspartate. Reaction R00480.
(2) 4-Phospho-L-aspartate <=> L-Aspartate 4-semialdehyde. Reaction R02291.
(3) L-Aspartate 4-semialdehyde <=> (2S,4S)-4-Hydroxy-2,3,4,5-tetrahydrodipicolinate. L-Aspartate 4-semialdehyde + Pyruvate <=> (2S,4S)-4-Hydroxy-2,3,4,5-tetrahydrodipicolinate + H2O (R10147, EC 4.3.3.7). Catalysed by 4-hydroxy-tetrahydrodipicolinate synthase: dapA (AB8B23_03845).
(4) (2S,4S)-4-Hydroxy-2,3,4,5-tetrahydrodipicolinate <=> 2,3,4,5-Tetrahydrodipicolinate. 2,3,4,5-Tetrahydrodipicolinate + NAD+ + H2O <=> (2S,4S)-4-Hydroxy-2,3,4,5-tetrahydrodipicolinate + NADH + H+ (R04198, EC 1.17.1.8). Catalysed by 4-hydroxy-tetrahydrodipicolinate reductase: dapB (AB8B23_09195). Alternatively: 2,3,4,5-Tetrahydrodipicolinate + NADP+ + H2O <=> (2S,4S)-4-Hydroxy-2,3,4,5-tetrahydrodipicolinate + NADPH + H+ (R04199, EC 1.17.1.8). Catalysed by 4-hydroxy-tetrahydrodipicolinate reductase: dapB.
(5) 2,3,4,5-Tetrahydrodipicolinate <=> LL-2,6-Diaminoheptanedioate. Reaction R07613.
(6) LL-2,6-Diaminoheptanedioate <=> meso-2,6-Diaminoheptanedioate (R02735, EC 5.1.1.7). Catalysed by diaminopimelate epimerase: dapF (AB8B23_03840).
(7) meso-2,6-Diaminoheptanedioate <=> L-Lysine. meso-2,6-Diaminoheptanedioate <=> L-Lysine + CO2 (R00451, EC 4.1.1.20). Catalysed by diaminopimelate decarboxylase: lysA (AB8B23_03825).

## Shikimate pathway, phosphoenolpyruvate + erythrose-4P => chorismate (module M00022, partly present)
(1) Phosphoenolpyruvate + D-Erythrose 4-phosphate <=> 2-Dehydro-3-deoxy-D-arabino-heptonate 7-phosphate. Phosphoenolpyruvate + D-Erythrose 4-phosphate + H2O <=> 2-Dehydro-3-deoxy-D-arabino-heptonate 7-phosphate + Orthophosphate (R01826, EC 2.5.1.54). Catalysed by 3-deoxy-7-phosphoheptulonate synthase: aroF (AB8B23_10060).
(2) 2-Dehydro-3-deoxy-D-arabino-heptonate 7-phosphate <=> 3-Dehydroquinate. 2-Dehydro-3-deoxy-D-arabino-heptonate 7-phosphate <=> 3-Dehydroquinate + Orthophosphate (R03083, EC 4.2.3.4). Catalysed by 3-dehydroquinate synthase: aroB (AB8B23_10040).
(3) 3-Dehydroquinate <=> 3-Dehydroshikimate. 3-Dehydroquinate <=> 3-Dehydroshikimate + H2O (R03084, EC 4.2.1.10). Catalysed by 3-dehydroquinate dehydratase II: aroQ (AB8B23_04335).
(4) 3-Dehydroshikimate <=> Shikimate. Reaction R02413.
(5) Shikimate <=> Shikimate 3-phosphate. Reaction R02412.
(6) Shikimate 3-phosphate <=> 5-O-(1-Carboxyvinyl)-3-phosphoshikimate. Phosphoenolpyruvate + Shikimate 3-phosphate <=> Orthophosphate + 5-O-(1-Carboxyvinyl)-3-phosphoshikimate (R03460, EC 2.5.1.19). Catalysed by 3-phosphoshikimate 1-carboxyvinyltransferase: aroA (AB8B23_10025).
(7) 5-O-(1-Carboxyvinyl)-3-phosphoshikimate <=> Chorismate. 5-O-(1-Carboxyvinyl)-3-phosphoshikimate <=> Chorismate + Orthophosphate (R01714, EC 4.2.3.5). Catalysed by chorismate synthase: aroC (AB8B23_10015).

## C5 isoprenoid biosynthesis, mevalonate pathway (module M00095, partly present)
(1) Acetyl-CoA <=> Acetoacetyl-CoA. Reaction R00238.
(2) Acetoacetyl-CoA + Acetyl-CoA <=> (S)-3-Hydroxy-3-methylglutaryl-CoA. Reaction R01978.
(3) (S)-3-Hydroxy-3-methylglutaryl-CoA <=> (R)-Mevalonate. Reaction R02082.
(4) (R)-Mevalonate <=> (R)-5-Phosphomevalonate. ATP + (R)-Mevalonate <=> ADP + (R)-5-Phosphomevalonate (R02245, EC 2.7.1.36). Catalysed by mevalonate kinase: mvk (AB8B23_11170).
(5) (R)-5-Phosphomevalonate <=> (R)-5-Diphosphomevalonate. ATP + (R)-5-Phosphomevalonate <=> ADP + (R)-5-Diphosphomevalonate (R03245, EC 2.7.4.2). Catalysed by phosphomevalonate kinase: AB8B23_04295.
(6) (R)-5-Diphosphomevalonate <=> Isopentenyl diphosphate. ATP + (R)-5-Diphosphomevalonate <=> ADP + Orthophosphate + Isopentenyl diphosphate + CO2 (R01121, EC 4.1.1.33). Catalysed by diphosphomevalonate decarboxylase: mvaD (AB8B23_11165).
(7) Isopentenyl diphosphate <=> Dimethylallyl diphosphate (R01123, EC 5.3.3.2). Catalysed by isopentenyl-diphosphate Delta-isomerase: fni (AB8B23_04290).

## Ornithine-ammonia cycle (module M00978, partly present)
(1) Ammonia <=> L-Glutamine. ATP + L-Glutamate + Ammonia <=> ADP + Orthophosphate + L-Glutamine (R00253, EC 6.3.1.2). Catalysed by glutamine synthetase: AB8B23_08715.
(2) L-Glutamine <=> Carbamoyl phosphate. 2 ATP + L-Glutamine + HCO3- + H2O <=> 2 ADP + Orthophosphate + L-Glutamate + Carbamoyl phosphate (R00575, EC 6.3.5.5). Catalysed by carbamoyl-phosphate synthase large subunit: carB (AB8B23_08295); carbamoyl-phosphate synthase small subunit: carA (AB8B23_08300).
(3) Carbamoyl phosphate <=> L-Citrulline. Carbamoyl phosphate + L-Ornithine <=> Orthophosphate + L-Citrulline (R01398, EC 2.1.3.3). Catalysed by ornithine carbamoyltransferase: argF (AB8B23_09260).
(4) L-Citrulline <=> N-(L-Arginino)succinate. Reaction R01954.
(5) N-(L-Arginino)succinate <=> L-Arginine. N-(L-Arginino)succinate <=> Fumarate + L-Arginine (R01086, EC 4.3.2.1). Catalysed by argininosuccinate lyase: argH (AB8B23_04965).
(6) L-Arginine <=> CO2 + Ammonia. Reaction R13308.

## Further reactions
  Glycine <=> L-Serine. 5,10-Methylenetetrahydrofolate + Glycine + H2O <=> Tetrahydrofolate + L-Serine (R00945, EC 2.1.2.1). Catalysed by glycine hydroxymethyltransferase: glyA (AB8B23_04140).
  Glycine <=> Ammonia. Glycine + Tetrahydrofolate + NAD+ <=> 5,10-Methylenetetrahydrofolate + Ammonia + CO2 + NADH + H+ (R01221, EC 1.4.1.27). Catalysed by dihydrolipoyl dehydrogenase: lpdA (AB8B23_03785).
  GTP <=> 2,5-Diamino-6-(5-phospho-D-ribosylamino)pyrimidin-4(3H)-one. GTP + 4 H2O <=> Formate + 2,5-Diamino-6-(5-phospho-D-ribosylamino)pyrimidin-4(3H)-one + 2 Orthophosphate (R00425, EC 3.5.4.25). Catalysed by 3,4-dihydroxy 2-butanone 4-phosphate synthase / GTP cyclohydrolase II: AB8B23_08820.
  2,5-Diamino-6-(5-phospho-D-ribosylamino)pyrimidin-4(3H)-one <=> 5-Amino-6-(5'-phosphoribosylamino)uracil. 2,5-Diamino-6-(5-phospho-D-ribosylamino)pyrimidin-4(3H)-one + H2O <=> 5-Amino-6-(5'-phosphoribosylamino)uracil + Ammonia (R03459, EC 3.5.4.26). Catalysed by diaminohydroxyphosphoribosylaminopyrimidine deaminase / 5-amino-6-(5-phosphoribosylamino)uracil reductase: ribD (AB8B23_08810).
  5-Amino-6-(5'-phosphoribosylamino)uracil <=> 5-Amino-6-(5'-phospho-D-ribitylamino)uracil. 5-Amino-6-(5'-phospho-D-ribitylamino)uracil + NADP+ <=> 5-Amino-6-(5'-phosphoribosylamino)uracil + NADPH + H+ (R03458, EC 1.1.1.193). Catalysed by diaminohydroxyphosphoribosylaminopyrimidine deaminase / 5-amino-6-(5-phosphoribosylamino)uracil reductase: ribD.
  D-Ribulose 5-phosphate <=> L-3,4-Dihydroxybutan-2-one 4-phosphate. D-Ribulose 5-phosphate <=> L-3,4-Dihydroxybutan-2-one 4-phosphate + Formate (R07281, EC 4.1.99.12). Catalysed by 3,4-dihydroxy 2-butanone 4-phosphate synthase / GTP cyclohydrolase II: AB8B23_08820.
  5-Amino-6-(1-D-ribitylamino)uracil + L-3,4-Dihydroxybutan-2-one 4-phosphate <=> 6,7-Dimethyl-8-(D-ribityl)lumazine. 5-Amino-6-(1-D-ribitylamino)uracil + L-3,4-Dihydroxybutan-2-one 4-phosphate <=> 6,7-Dimethyl-8-(D-ribityl)lumazine + 2 H2O + Orthophosphate (R04457, EC 2.5.1.78). Catalysed by 6,7-dimethyl-8-ribityllumazine synthase: ribE (AB8B23_08805).
  Uroporphyrinogen III <=> Precorrin 2. 2 S-Adenosyl-L-methionine + Uroporphyrinogen III <=> 2 S-Adenosyl-L-homocysteine + Precorrin 2 (R03194, EC 2.1.1.107). Catalysed by uroporphyrinogen III methyltransferase / synthase: cobA.
  Indoleglycerol phosphate <=> Indole. Indoleglycerol phosphate <=> Indole + D-Glyceraldehyde 3-phosphate (R02340, EC 4.2.1.20). Catalysed by tryptophan synthase alpha chain: trpA.
  L-Methionine <=> S-Adenosyl-L-methionine. Orthophosphate + Diphosphate + S-Adenosyl-L-methionine <=> ATP + L-Methionine + H2O (R00177, EC 2.5.1.6). Catalysed by S-adenosylmethionine synthetase: metK (AB8B23_07310).
  Acetyl-CoA + Oxaloacetate <=> Citrate. Citrate + CoA <=> Acetyl-CoA + H2O + Oxaloacetate (R00351, EC 2.3.3.5). Catalysed by 2-methylcitrate synthase: AB8B23_05325.
  L-Homoserine <=> O-Phospho-L-homoserine. ATP + L-Homoserine <=> ADP + O-Phospho-L-homoserine (R01771, EC 2.7.1.39). Catalysed by homoserine kinase: thrB (AB8B23_07255).
  O-Phospho-L-homoserine <=> L-Threonine. O-Phospho-L-homoserine + H2O <=> L-Threonine + Orthophosphate (R01466, EC 4.2.3.1). Catalysed by threonine synthase: thrC (AB8B23_03860).
  Phenylpyruvate <=> L-Phenylalanine. L-Phenylalanine + 2-Oxoglutarate <=> Phenylpyruvate + L-Glutamate (R00694, EC 2.6.1.9). Catalysed by histidinol-phosphate aminotransferase: hisC.
  trans,trans-Farnesyl diphosphate <=> di-trans,poly-cis-Undecaprenyl diphosphate. trans,trans-Farnesyl diphosphate + 8 Isopentenyl diphosphate <=> di-trans,poly-cis-Undecaprenyl diphosphate + 8 Diphosphate (R06447, EC 2.5.1.31). Catalysed by undecaprenyl diphosphate synthase: uppS (AB8B23_01080).
  Acyl-carrier protein + Malonyl-CoA <=> Malonyl-[acyl-carrier protein]. Malonyl-CoA + Acyl-carrier protein <=> CoA + Malonyl-[acyl-carrier protein] (R01626, EC 2.3.1.39). Catalysed by [acyl-carrier-protein] S-malonyltransferase: fabD (AB8B23_09355).
  Acetyl-CoA <=> Malonyl-CoA. ATP + Acetyl-CoA + HCO3- <=> ADP + Orthophosphate + Malonyl-CoA (R00742, EC 6.4.1.2). Catalysed by acetyl-CoA carboxylase, biotin carboxylase subunit: accC (AB8B23_02385); acetyl-CoA carboxylase carboxyl transferase subunit alpha: AB8B23_09675; acetyl-CoA carboxylase carboxyl transferase subunit beta: accD (AB8B23_09680); acetyl-CoA carboxylase biotin carboxyl carrier protein: accB (AB8B23_11395).
  Malonyl-CoA <=> Dodecanoyl-[acyl-carrier protein]. Malonyl-CoA + Acetyl-CoA <=> Dodecanoyl-[acyl-carrier protein] (R11671). Catalysed by 3-oxoacyl-[acyl-carrier protein] reductase: fabG (AB8B23_10000); [acyl-carrier-protein] S-malonyltransferase: fabD.
  Oxaloacetate <=> Phosphoenolpyruvate. ATP + Oxaloacetate <=> ADP + Phosphoenolpyruvate + CO2 (R00341, EC 4.1.1.49). Catalysed by phosphoenolpyruvate carboxykinase (ATP): pckA (AB8B23_00085).
  Pyruvate <=> Phosphoenolpyruvate. ATP + Pyruvate <=> ADP + Phosphoenolpyruvate (R00200, EC 2.7.1.40). Catalysed by pyruvate kinase: pykF (AB8B23_05220).
  Pyruvate <=> Acetyl-CoA. Pyruvate + CoA + NAD+ <=> Acetyl-CoA + CO2 + NADH + H+ (R00209, EC 1.2.1.104). Catalysed by dihydrolipoyl dehydrogenase: lpdA.
  Pyruvate <=> Acetyl-CoA. 2 Reduced ferredoxin + Acetyl-CoA + CO2 + 2 H+ <=> 2 Oxidized ferredoxin + Pyruvate + CoA (R01196, EC 1.2.7.1). Catalysed by pyruvate-ferredoxin/flavodoxin oxidoreductase: nifJ (AB8B23_02185).
  L-Tyrosine <=> 3-(4-Hydroxyphenyl)pyruvate. L-Tyrosine + 2-Oxoglutarate <=> 3-(4-Hydroxyphenyl)pyruvate + L-Glutamate (R00734, EC 2.6.1.9). Catalysed by histidinol-phosphate aminotransferase: hisC.
  Dimethylallyl diphosphate <=> tRNA containing 6-isopentenyladenosine. Dimethylallyl diphosphate + tRNA adenine <=> Diphosphate + tRNA containing 6-isopentenyladenosine (R01122, EC 2.5.1.75). Catalysed by tRNA dimethylallyltransferase: miaA (AB8B23_08385).
  2-Oxoglutarate <=> Succinyl-CoA. 2-Oxoglutarate + CoA + NAD+ <=> Succinyl-CoA + CO2 + NADH + H+ (R08549, EC 1.2.1.105). Catalysed by dihydrolipoyl dehydrogenase: lpdA.
  L-Glutamate <=> L-Glutamyl 5-phosphate. ATP + L-Glutamate <=> ADP + L-Glutamyl 5-phosphate (R00239, EC 2.7.2.11). Catalysed by glutamate 5-kinase: proB (AB8B23_02265).
  N-Acetyl-L-glutamate <=> N-Acetyl-L-glutamate 5-phosphate. ATP + N-Acetyl-L-glutamate <=> ADP + N-Acetyl-L-glutamate 5-phosphate (R02649, EC 2.7.2.8). Catalysed by acetylglutamate kinase: argB (AB8B23_09275).
  Heme <=> Biliverdin-IX-delta. Heme + 3 Reduced acceptor + 3 Oxygen <=> Biliverdin-IX-delta + CO + Fe2+ + 3 Acceptor + 3 H2O (R11816, EC 1.14.99.58). Catalysed by heme oxygenase (biliverdin-IX-beta and delta-forming): AB8B23_03560.
  3-Phospho-D-glycerate <=> 3-Phospho-D-glyceroyl phosphate. ATP + 3-Phospho-D-glycerate <=> ADP + 3-Phospho-D-glyceroyl phosphate (R01512, EC 2.7.2.3). Catalysed by phosphoglycerate kinase: pgk (AB8B23_10765).
  3-Phospho-D-glycerate <=> 3-Phosphonooxypyruvate. 3-Phospho-D-glycerate + NAD+ <=> 3-Phosphonooxypyruvate + NADH + H+ (R01513, EC 1.1.1.95). Catalysed by D-3-phosphoglycerate dehydrogenase / 2-oxoglutarate reductase: serA (AB8B23_07265).
  L-Serine <=> Pyruvate. L-Serine <=> Pyruvate + Ammonia (R00220, EC 4.3.1.19). Catalysed by threonine dehydratase: ilvA (AB8B23_06895).
  L-Cystathionine <=> L-Homocysteine. L-Cystathionine + H2O <=> L-Homocysteine + Ammonia + Pyruvate (R01286, EC 4.4.1.13). Catalysed by cysteine-S-conjugate beta-lyase: AB8B23_03640.
  L-Homocysteine <=> L-Methionine. 5-Methyltetrahydrofolate + L-Homocysteine <=> Tetrahydrofolate + L-Methionine (R00946, EC 2.1.1.13). Catalysed by 5-methyltetrahydrofolate--homocysteine methyltransferase: metH (AB8B23_07230).
  2-(2'-Methylthio)ethylmalic acid <=> 3-(2'-Methylthio)ethylmalic acid (R08620, EC 4.2.1.170). Catalysed by 3-isopropylmalate/(R)-2-methylmalate dehydratase large subunit: leuC.
  2-Oxo-5-methylthiopentanoic acid <=> Homomethionine. 2-Oxo-5-methylthiopentanoic acid + L-Amino acid <=> Homomethionine + 2-Oxo acid (R08622, EC 2.6.1.-). Catalysed by branched-chain amino acid aminotransferase: AB8B23_10175.
  2-Phospho-D-glycerate <=> Phosphoenolpyruvate. 2-Phospho-D-glycerate <=> Phosphoenolpyruvate + H2O (R00658, EC 4.2.1.11). Catalysed by enolase 1/2/3: eno (AB8B23_11250).
  2-Phospho-D-glycerate <=> 3-Phospho-D-glycerate (R01518, EC 5.4.2.11, 5.4.2.12). Catalysed by 2,3-bisphosphoglycerate-dependent phosphoglycerate mutase: gpmA (AB8B23_11335); 2,3-bisphosphoglycerate-independent phosphoglycerate mutase: gpmI (AB8B23_02825).
  Ammonia <=> L-Glutamine. L-Glutamine + H2O <=> L-Glutamate + Ammonia (R00256, EC 6.3.5.5). Catalysed by carbamoyl-phosphate synthase large subunit: carB; carbamoyl-phosphate synthase small subunit: carA.
  L-Proline <=> (S)-1-Pyrroline-5-carboxylate. L-Proline + NAD+ <=> (S)-1-Pyrroline-5-carboxylate + NADH + H+ (R01248, EC 1.5.1.2). Catalysed by pyrroline-5-carboxylate reductase: proC (AB8B23_04495).
  L-Proline <=> (S)-1-Pyrroline-5-carboxylate. L-Proline + NADP+ <=> (S)-1-Pyrroline-5-carboxylate + NADPH + H+ (R01251, EC 1.5.1.2). Catalysed by pyrroline-5-carboxylate reductase: proC.
  ATP + Glycerol <=> ADP + sn-Glycerol 3-phosphate (R00847, EC 2.7.1.30). Catalysed by glycerol kinase: glpK (AB8B23_02855).
  N-Acetyl-L-glutamate 5-semialdehyde <=> N-Acetyl-L-glutamate 5-phosphate. N-Acetyl-L-glutamate 5-semialdehyde + Orthophosphate + NADP+ <=> N-Acetyl-L-glutamate 5-phosphate + NADPH + H+ (R03443, EC 1.2.1.38). Catalysed by N-acetyl-gamma-glutamyl-phosphate reductase: argC (AB8B23_09285).
  S-Adenosylmethioninamine + Putrescine <=> Spermidine. S-Adenosylmethioninamine + Putrescine <=> 5'-Methylthioadenosine + Spermidine (R01920, EC 2.5.1.16). Catalysed by spermidine synthase: speE (AB8B23_08680).
  sn-Glycerol 3-phosphate <=> 1-Acyl-sn-glycerol 3-phosphate. Acyl phosphate + sn-Glycerol 3-phosphate <=> 1-Acyl-sn-glycerol 3-phosphate + Orthophosphate (R12241, EC 2.3.1.275). Catalysed by acyl phosphate:glycerol-3-phosphate acyltransferase: plsY (AB8B23_06350).
  D-Ribulose 5-phosphate <=> D-Xylulose 5-phosphate (R01529, EC 5.1.3.1). Catalysed by ribulose-phosphate 3-epimerase: rpe (AB8B23_01165).
  D-Fructose 6-phosphate <=> D-Fructose 1,6-bisphosphate. ATP + D-Fructose 6-phosphate <=> ADP + D-Fructose 1,6-bisphosphate (R00756, EC 2.7.1.11). Catalysed by 6-phosphofructokinase 1: pfkA (AB8B23_05215).
  D-Fructose 1,6-bisphosphate <=> Glycerone phosphate + D-Glyceraldehyde 3-phosphate (R01068, EC 4.1.2.13). Catalysed by fructose-bisphosphate aldolase, class II: AB8B23_01140.
  D-Glyceraldehyde 3-phosphate <=> Glycerone phosphate (R01015, EC 5.3.1.1). Catalysed by triosephosphate isomerase (TIM): tpiA (AB8B23_02990).
  D-Glyceraldehyde 3-phosphate <=> 3-Phospho-D-glyceroyl phosphate. D-Glyceraldehyde 3-phosphate + Orthophosphate + NAD+ <=> 3-Phospho-D-glyceroyl phosphate + NADH + H+ (R01061, EC 1.2.1.12). Catalysed by glyceraldehyde 3-phosphate dehydrogenase (phosphorylating): gap (AB8B23_11530).
  D-Glyceraldehyde 3-phosphate + D-Fructose 6-phosphate <=> D-Erythrose 4-phosphate + D-Xylulose 5-phosphate. D-Fructose 6-phosphate + D-Glyceraldehyde 3-phosphate <=> D-Erythrose 4-phosphate + D-Xylulose 5-phosphate (R01067, EC 2.2.1.1). Catalysed by transketolase: AB8B23_01830, AB8B23_01835.
  D-Glyceraldehyde 3-phosphate + Sedoheptulose 7-phosphate <=> D-Xylulose 5-phosphate + D-Ribose 5-phosphate. Sedoheptulose 7-phosphate + D-Glyceraldehyde 3-phosphate <=> D-Ribose 5-phosphate + D-Xylulose 5-phosphate (R01641, EC 2.2.1.1). Catalysed by transketolase: AB8B23_01830, AB8B23_01835.
  D-Ribose 5-phosphate <=> D-Ribulose 5-phosphate (R01056, EC 5.3.1.6). Catalysed by ribose 5-phosphate isomerase B: rpiB (AB8B23_05710).
  2-Oxoadipate <=> Glutaryl-CoA. 2-Oxoadipate + CoA + NAD+ <=> Glutaryl-CoA + CO2 + NADH + H+ (R01933, EC 1.2.1.-). Catalysed by dihydrolipoyl dehydrogenase: lpdA.
  Indole <=> L-Tryptophan. L-Serine + Indole <=> L-Tryptophan + H2O (R00674, EC 4.2.1.20). Catalysed by tryptophan synthase alpha chain: trpA.
  S-Adenosyl-L-methionine <=> S-Adenosylmethioninamine. S-Adenosyl-L-methionine + H+ <=> S-Adenosylmethioninamine + CO2 (R00178, EC 4.1.1.50). Catalysed by S-adenosylmethionine decarboxylase: speD (AB8B23_08695).
  2,3,4,5-Tetrahydrodipicolinate <=> N-Acetyl-L-2-amino-6-oxopimelate. 2,3,4,5-Tetrahydrodipicolinate + Acetyl-CoA + H2O <=> N-Acetyl-L-2-amino-6-oxopimelate + CoA (R04364, EC 2.3.1.89). Catalysed by tetrahydrodipicolinate N-acetyltransferase: dapD (AB8B23_10270).
  Agmatine <=> Putrescine. Agmatine + H2O <=> Putrescine + Urea (R01157, EC 3.5.3.11). Catalysed by agmatinase: speB (AB8B23_08675).
  N1-[(S)-3-amino-3-carboxypropyl]agmatine <=> N1-(3-Aminopropyl)agmatine. N1-[(S)-3-amino-3-carboxypropyl]agmatine <=> N1-(3-Aminopropyl)agmatine + CO2 (R13284, EC 4.1.1.127). Catalysed by carboxyaminopropylagmatine decarboxylase: nspC (AB8B23_07490).
  Isocitrate <=> 2-Oxoglutarate. Isocitrate + NAD+ <=> 2-Oxoglutarate + CO2 + NADH + H+ (R00709, EC 1.1.1.41). Catalysed by isocitrate dehydrogenase (NAD+): AB8B23_05320.
  Starch <=> D-Glucose 1-phosphate. Starch + Orthophosphate <=> Amylose + D-Glucose 1-phosphate (R02111, EC 2.4.1.1). Catalysed by 4-alpha-glucanotransferase: malQ (AB8B23_08050).
  Starch <=> Maltose + Dextrin. Starch <=> Dextrin + Maltose (R02112, EC 3.2.1.1). Catalysed by alpha-amylase: AB8B23_02255.
  Maltodextrin <=> Maltose. Maltodextrin + H2O <=> Maltose (R11262, EC 3.2.1.1). Catalysed by alpha-amylase: AB8B23_02255.
  L-Homoserine <=> O-Succinyl-L-homoserine. Succinyl-CoA + L-Homoserine <=> CoA + O-Succinyl-L-homoserine (R01777, EC 2.3.1.46). Catalysed by homoserine O-succinyltransferase/O-acetyltransferase: metA (AB8B23_06330).
  L-Threonine <=> 2-Oxobutanoate. L-Threonine <=> 2-Oxobutanoate + Ammonia (R00996, EC 4.3.1.19). Catalysed by threonine dehydratase: ilvA.
  Aminofructose 6-phosphate <=> Iminoerythrose 4-phosphate. Aminofructose 6-phosphate + D-Ribose 5-phosphate <=> Iminoerythrose 4-phosphate + Sedoheptulose 7-phosphate (R06590, EC 2.2.1.1). Catalysed by transketolase: AB8B23_01830, AB8B23_01835.
  IMP <=> 1-(5'-Phosphoribosyl)-5-formamido-4-imidazolecarboxamide. IMP + H2O <=> 1-(5'-Phosphoribosyl)-5-formamido-4-imidazolecarboxamide (R01127, EC 3.5.4.10). Catalysed by phosphoribosylaminoimidazolecarboxamide formyltransferase / IMP cyclohydrolase: purH (AB8B23_07890).
  IMP <=> Xanthosine 5'-phosphate. IMP + NAD+ + H2O <=> Xanthosine 5'-phosphate + NADH + H+ (R01130, EC 1.1.1.205). Catalysed by IMP dehydrogenase: guaB (AB8B23_04250).
  Xanthosine 5'-phosphate <=> Xanthine. Xanthosine 5'-phosphate + Diphosphate <=> Xanthine + 5-Phospho-alpha-D-ribose 1-diphosphate (R02142, EC 2.4.2.8). Catalysed by hypoxanthine phosphoribosyltransferase: hpt (AB8B23_05680).
  Xanthosine 5'-phosphate <=> Xanthosine. Xanthosine 5'-phosphate + H2O <=> Xanthosine + Orthophosphate (R02719, EC 3.1.3.5). Catalysed by 5'-nucleotidase / UDP-sugar diphosphatase: nadN (AB8B23_11280).
  Xanthosine <=> Xanthine. Xanthosine + Orthophosphate <=> Xanthine + alpha-D-Ribose 1-phosphate (R02297, EC 2.4.2.1). Catalysed by purine-nucleoside phosphorylase: deoD (AB8B23_07620).
  L-Asparagine <=> L-Aspartate. ATP + L-Aspartate + Ammonia <=> AMP + Diphosphate + L-Asparagine (R00483, EC 6.3.1.1). Catalysed by aspartate--ammonia ligase: asnA (AB8B23_04595).
  Sulfate <=> Adenylyl sulfate. ATP + Sulfate <=> Diphosphate + Adenylyl sulfate (R00529, EC 2.7.7.4). Catalysed by sulfate adenylyltransferase subunit 2: cysD (AB8B23_02160).
  Ethanol <=> Acetaldehyde. Ethanol + NAD+ <=> Acetaldehyde + NADH + H+ (R00754, EC 1.1.1.1). Catalysed by acetaldehyde dehydrogenase / alcohol dehydrogenase: adhE (AB8B23_02205); alcohol dehydrogenase, propanol-preferring: adhP (AB8B23_09480).
  5-Phosphoribosylamine <=> 5-Phospho-alpha-D-ribose 1-diphosphate. 5-Phosphoribosylamine + Diphosphate + L-Glutamate <=> L-Glutamine + 5-Phospho-alpha-D-ribose 1-diphosphate + H2O (R01072, EC 2.4.2.14). Catalysed by amidophosphoribosyltransferase: purF (AB8B23_08080).
  L-Leucine <=> 4-Methyl-2-oxopentanoate. L-Leucine + 2-Oxoglutarate <=> 4-Methyl-2-oxopentanoate + L-Glutamate (R01090, EC 2.6.1.42). Catalysed by branched-chain amino acid aminotransferase: AB8B23_10175.
  Butanoyl-CoA <=> Crotonoyl-CoA. Butanoyl-CoA + NAD+ <=> Crotonoyl-CoA + NADH + H+ (R01171, EC 1.3.1.44). Catalysed by enoyl-[acyl-carrier protein] reductase / trans-2-enoyl-CoA reductase (NAD+): fabV (AB8B23_08200).
  Apo-[acyl-carrier protein] <=> Acyl-carrier protein. CoA + Apo-[acyl-carrier protein] <=> Adenosine 3',5'-bisphosphate + Acyl-carrier protein (R01625, EC 2.7.8.7). Catalysed by holo-[acyl-carrier protein] synthase: acpS (AB8B23_01095).
  5-Phosphoribosylamine <=> 5'-Phosphoribosylglycinamide. ATP + 5-Phosphoribosylamine + Glycine <=> ADP + Orthophosphate + 5'-Phosphoribosylglycinamide (R04144, EC 6.3.4.13). Catalysed by phosphoribosylamine---glycine ligase: purD (AB8B23_07815).
  5'-Phosphoribosylglycinamide <=> 5'-Phosphoribosyl-N-formylglycinamide. 10-Formyltetrahydrofolate + 5'-Phosphoribosylglycinamide <=> Tetrahydrofolate + 5'-Phosphoribosyl-N-formylglycinamide (R04325, EC 2.1.2.2). Catalysed by phosphoribosylglycinamide formyltransferase 1: purN (AB8B23_08065).
  5'-Phosphoribosyl-N-formylglycinamide <=> 2-(Formamido)-N1-(5'-phosphoribosyl)acetamidine. ATP + 5'-Phosphoribosyl-N-formylglycinamide + L-Glutamine + H2O <=> ADP + Orthophosphate + 2-(Formamido)-N1-(5'-phosphoribosyl)acetamidine + L-Glutamate (R04463, EC 6.3.5.3). Catalysed by phosphoribosylformylglycinamidine synthase: AB8B23_08100.
  2-(Formamido)-N1-(5'-phosphoribosyl)acetamidine <=> Aminoimidazole ribotide. ATP + 2-(Formamido)-N1-(5'-phosphoribosyl)acetamidine <=> ADP + Orthophosphate + Aminoimidazole ribotide (R04208, EC 6.3.3.1). Catalysed by phosphoribosylformylglycinamidine cyclo-ligase: purM (AB8B23_08070).
  5-Carboxyamino-1-(5-phospho-D-ribosyl)imidazole <=> 1-(5-Phospho-D-ribosyl)-5-amino-4-imidazolecarboxylate (R07405, EC 5.4.99.18). Catalysed by 5-(carboxyamino)imidazole ribonucleotide mutase: purE (AB8B23_08090).
  1-(5-Phospho-D-ribosyl)-5-amino-4-imidazolecarboxylate <=> 1-(5'-Phosphoribosyl)-5-amino-4-(N-succinocarboxamide)-imidazole. ATP + 1-(5-Phospho-D-ribosyl)-5-amino-4-imidazolecarboxylate + L-Aspartate <=> ADP + Orthophosphate + 1-(5'-Phosphoribosyl)-5-amino-4-(N-succinocarboxamide)-imidazole (R04591, EC 6.3.2.6). Catalysed by phosphoribosylaminoimidazole-succinocarboxamide synthase: purC (AB8B23_08085).
  1-(5'-Phosphoribosyl)-5-amino-4-(N-succinocarboxamide)-imidazole <=> 1-(5'-Phosphoribosyl)-5-amino-4-imidazolecarboxamide. 1-(5'-Phosphoribosyl)-5-amino-4-(N-succinocarboxamide)-imidazole <=> Fumarate + 1-(5'-Phosphoribosyl)-5-amino-4-imidazolecarboxamide (R04559, EC 4.3.2.2). Catalysed by adenylosuccinate lyase: purB (AB8B23_04375).
  1-(5'-Phosphoribosyl)-5-amino-4-imidazolecarboxamide <=> 1-(5'-Phosphoribosyl)-5-formamido-4-imidazolecarboxamide. 10-Formyltetrahydrofolate + 1-(5'-Phosphoribosyl)-5-amino-4-imidazolecarboxamide <=> Tetrahydrofolate + 1-(5'-Phosphoribosyl)-5-formamido-4-imidazolecarboxamide (R04560, EC 2.1.2.3). Catalysed by phosphoribosylaminoimidazolecarboxamide formyltransferase / IMP cyclohydrolase: purH.
  UDP-glucose <=> D-Glucose 1-phosphate. UTP + D-Glucose 1-phosphate <=> Diphosphate + UDP-glucose (R00289, EC 2.7.7.9). Catalysed by UTP--glucose-1-phosphate uridylyltransferase: galU (AB8B23_06505).
  Enzyme N6-(dihydrolipoyl)lysine + NAD+ <=> Enzyme N6-(lipoyl)lysine + NADH + H+ (R07618, EC 1.8.1.4). Catalysed by dihydrolipoyl dehydrogenase: lpdA.
  Sinigrin-6-phosphate + H2O <=> Allyl isothiocyanate + Sulfate + D-Glucose 6-phosphate (R13792, EC 3.2.1.86). Catalysed by 6-phospho-beta-glucosidase: AB8B23_00460.

## Modules complete in this genome
  Valine/isoleucine biosynthesis, pyruvate => valine / 2-oxobutanoate => isoleucine (M00019)
  Cysteine biosynthesis, serine => cysteine (M00021)
  Tryptophan biosynthesis, chorismate => tryptophan (M00023)
  Histidine biosynthesis, PRPP => histidine (M00026)
  Leucine biosynthesis, 2-oxoisovalerate => 2-oxoisocaproate (M00432)
  dTDP-L-Rha biosynthesis, Glc-1P => dTDP-L-Rha (M00793)
